Transport in an organism or community that the file does not name
Subsystem of 638 (emmaatlls/git_repository_emma), a genome-scale metabolic model of an organism or community that the file does not name. It holds 131 reactions and 155 genes.
The model file names no subsystems; reactions are grouped by the subsystem or pathway that their identifiers have in BiGG, VMH, KEGG or MetaCyc, so a group may be only a fragment of its pathway.

reaction | equation | compartment | EC | gene rule | PMID
2PGLYCt6: 2 Phosphoglycolate transport inout via proton symport | 2-Phosphoglycolate [extracellular space] + H+ [extracellular space] ⇌ 2-Phosphoglycolate [cytosol] + H+ [cytosol] | several | - | - | -
ACGApts: N-Acetyl-D-glucosamine transport via PEP:Pyr PTS | N-Acetyl-D-glucosamine [extracellular space] + Phosphoenolpyruvate [cytosol] → N-Acetyl-D-glucosamine 6-phosphate [cytosol] + Pyruvate [cytosol] | several | - | (PIEJJB_00134 and PIEJJB_00135) or (PIEJJB_00134 and PIEJJB_00135 and PIEJJB_03258) or (PIEJJB_03258 and PIEJJB_03260 and PIEJJB_03525) | -
GALpts: Galactose transport via PTS | D-Galactose [extracellular space] + Phosphoenolpyruvate [cytosol] ⇌ D-Galactose 6-phosphate [cytosol] + Pyruvate [cytosol] | several | - | PIEJJB_03525 | -
ALAabc: L-alanine transport via ABC system | L-Alanine [extracellular space] + ATP [cytosol] + H2O [cytosol] → ADP [cytosol] + L-Alanine [cytosol] + H+ [cytosol] + Phosphate [cytosol] | several | - | PIEJJB_02959 or PIEJJB_03665 or (PIEJJB_02125 and PIEJJB_02126 and PIEJJB_02127) | -
ARBTpts: Arbutin transport via PEPPyr PTS | Arbutin [extracellular space] + Phosphoenolpyruvate [cytosol] → Arbutin 6-phosphate [cytosol] + Pyruvate [cytosol] | several | - | PIEJJB_03525 or (PIEJJB_00134 and PIEJJB_00135 and PIEJJB_03628) | -
ARBabc: L-arabinose transport via ABC system | L-Arabinose [extracellular space] + ATP [cytosol] + H2O [cytosol] → ADP [cytosol] + L-Arabinose [cytosol] + H+ [cytosol] + Phosphate [cytosol] | several | 3.6.3.17 | PIEJJB_00441 or (PIEJJB_00442 and PIEJJB_03248 and PIEJJB_03363) | -
ARBt2r: L-arabinose transport via proton symport | L-Arabinose [extracellular space] + H+ [extracellular space] → L-Arabinose [cytosol] + H+ [cytosol] | several | - | PIEJJB_00964 | -
ASCBpts: L-ascorbate transport via PEP:Pyr PTS | L-Ascorbate [extracellular space] + Phosphoenolpyruvate [cytosol] → L-ascorbate-6-phosphate [cytosol] + Pyruvate [cytosol] | several | - | PIEJJB_03525 | -
ASPabc: L-aspartate transport via ABC system | L-Aspartate [extracellular space] + ATP [cytosol] + H2O [cytosol] → ADP [cytosol] + L-Aspartate [cytosol] + H+ [cytosol] + Phosphate [cytosol] | several | 3.6.3.21 | PIEJJB_02959 or PIEJJB_03665 or (PIEJJB_03665 and PIEJJB_03666) | -
BALAt2r: Beta Alanine transport in via proton symport | Beta-Alanine [extracellular space] + H+ [extracellular space] → Beta-Alanine [cytosol] + H+ [cytosol] | several | - | PIEJJB_02458 | -
BTNt: Biotin ABC transporter | ATP [cytosol] + Biotin [extracellular space] + H2O [cytosol] → ADP [cytosol] + Biotin [cytosol] + H+ [cytosol] + Phosphate [cytosol] | several | - | PIEJJB_00033 | -
CA2abc1: Calcium efflux  via ABC system | ATP [cytosol] + Calcium [cytosol] + H2O [cytosol] → ADP [cytosol] + Calcium [extracellular space] + H+ [cytosol] + Phosphate [cytosol] | several | 3.6.3.8 | PIEJJB_02550 | -
CELLBabc: Cellobiose transport via ATP transporter | ATP [cytosol] + Cellobiose [extracellular space] + H2O [cytosol] → ADP [cytosol] + Cellobiose [cytosol] + H+ [cytosol] + Phosphate [cytosol] | several | - | (PIEJJB_00145 and PIEJJB_00146) or (PIEJJB_00144 and PIEJJB_00145 and PIEJJB_00148) | -
CHOLSabc_1: Choline sulfate transport in via ABC system | ATP [cytosol] + Choline sulfate [extracellular space] + H2O [cytosol] → ADP [cytosol] + Choline sulfate [cytosol] + H+ [cytosol] + Phosphate [cytosol] | several | - | PIEJJB_03603 or (PIEJJB_03602 and PIEJJB_03604) | -
CHSTEROLt_1: MNXR1163 | ATP [cytosol] + Chsterol c [extracellular space] + H2O [cytosol] → ADP [cytosol] + Chsterol c [cytosol] + H+ [cytosol] + Phosphate [cytosol] | several | - | - | -
CRNabc: L-carnitine transport via ABC system | ATP [cytosol] + L-Carnitine [extracellular space] + H2O [cytosol] → ADP [cytosol] + L-Carnitine [cytosol] + H+ [cytosol] + Phosphate [cytosol] | several | - | PIEJJB_03603 or (PIEJJB_03602 and PIEJJB_03604) or (PIEJJB_03601 and PIEJJB_03602 and PIEJJB_03603 and PIEJJB_03604) | -
CRO4t3: Chromate transport out via proton antiport | Chromate [cytosol] + H+ [extracellular space] → Chromate [extracellular space] + H+ [cytosol] | several | - | - | -
CSNt2: Cytosine transport in via proton symport | Cytosine [extracellular space] + H+ [extracellular space] → Cytosine [cytosol] + H+ [cytosol] | several | - | - | -
CYSabc: L-cysteine transport via ABC system | ATP [cytosol] + L-Cysteine [extracellular space] + H2O [cytosol] → ADP [cytosol] + L-Cysteine [cytosol] + H+ [cytosol] + Phosphate [cytosol] | several | 3.6.3.21 | PIEJJB_02959 or PIEJJB_03665 or (PIEJJB_00124 and PIEJJB_01674) | -
DIPEPabc15: Dipeptide transport via ABC system  cgly | ATP [cytosol] + Cys Gly [extracellular space] + H2O [cytosol] → ADP [cytosol] + Cys Gly [cytosol] + H+ [cytosol] + Phosphate [cytosol] | several | - | PIEJJB_00143 | -
FE2abc: Iron (II) transport via ABC system | ATP [cytosol] + Fe2+ [extracellular space] + H2O [cytosol] → ADP [cytosol] + Fe2+ [cytosol] + H+ [cytosol] + Phosphate [cytosol] | several | - | PIEJJB_00521 or PIEJJB_01400 or PIEJJB_02477 or (PIEJJB_02477 and PIEJJB_02646) | -
FE3DCITabc: Iron transport from ferric-dicitrate via ABC system | ATP [cytosol] + Fe(III)dicitrate [extracellular space] + H2O [cytosol] → ADP [cytosol] + 2 Citrate [cytosol] + Iron (Fe3+) [cytosol] + H+ [cytosol] + Phosphate [cytosol] | several | - | PIEJJB_02646 | -
FE3t: Ferric iron uptake, plasma membrane | Iron (Fe3+) [extracellular space] ⇌ Iron (Fe3+) [cytosol] | several | - | (PIEJJB_01010 and PIEJJB_01011) or (PIEJJB_01009 and PIEJJB_01010 and PIEJJB_01011) | -
FE3abc: Iron (III) transport via ABC system | ATP [cytosol] + Iron (Fe3+) [extracellular space] + H2O [cytosol] → ADP [cytosol] + Iron (Fe3+) [cytosol] + H+ [cytosol] + Phosphate [cytosol] | several | 3.6.3.30 | PIEJJB_01899 or PIEJJB_03551 | -
FRUpts: D-fructose transport via PEP:Pyr PTS | D-Fructose [extracellular space] + Phosphoenolpyruvate [cytosol] → D-Fructose 1-phosphate [cytosol] + Pyruvate [cytosol] | several | - | (PIEJJB_00134 and PIEJJB_00135) or (PIEJJB_00137 and PIEJJB_03525) or (PIEJJB_00134 and PIEJJB_00135 and PIEJJB_00137) | -
FRUt3: D-fructose transport in via proton symport (periplasm) | D-Fructose [periplasm] + H+ [periplasm] → D-Fructose [cytosol] + H+ [cytosol] | several | - | PIEJJB_02822 | -
GALCTNt2r: D-galactonate transport via proton symport, reversible | D-Galactonate [extracellular space] + H+ [extracellular space] → D-Galactonate [cytosol] + H+ [cytosol] | several | - | PIEJJB_01494 | -
GALMAN4abc: Galactomannan transport via ABC system | ATP [cytosol] + Galactomannan(n=4 repeat units mannose, alpha-1,4 man) [extracellular space] + H2O [cytosol] → ADP [cytosol] + Galactomannan(n=4 repeat units mannose, alpha-1,4 man) [cytosol] + H+ [cytosol] + Phosphate [cytosol] | several | - | PIEJJB_00143 | -
GALMAN6abc: Galactomannan transport via ABC system | ATP [cytosol] + Galactomannan(n=6 repeat units mannose, alpha-1,4 man) [extracellular space] + H2O [cytosol] → ADP [cytosol] + Galactomannan(n=6 repeat units mannose, alpha-1,4 man) [cytosol] + H+ [cytosol] + Phosphate [cytosol] | several | - | PIEJJB_00143 | -
GALTpts: Galactitol transport via PEP:Pyr PTS | Galactitol [extracellular space] + Phosphoenolpyruvate [cytosol] → Galactitol 1-phosphate [cytosol] + Pyruvate [cytosol] | several | - | PIEJJB_03525 or (PIEJJB_00134 and PIEJJB_00135) | -
GALabc: D-galactose transport via ABC system | ATP [cytosol] + D-Galactose [extracellular space] + H2O [cytosol] → ADP [cytosol] + D-Galactose [cytosol] + H+ [cytosol] + Phosphate [cytosol] | several | 3.6.3.17 | PIEJJB_00734 and PIEJJB_00735 | -
GAMpts: D-glucosamine transport via PEP:Pyr PTS | D-Glucosamine [extracellular space] + Phosphoenolpyruvate [cytosol] → D-Glucosamine 6-phosphate [cytosol] + Pyruvate [cytosol] | several | - | PIEJJB_03525 or (PIEJJB_00134 and PIEJJB_00135 and PIEJJB_03258) | -
GLCMAN4abc: Glucomannan transport via ABC system | ATP [cytosol] + Glucomannan (n=4 repeat units, glc beta-1,4 man) [extracellular space] + H2O [cytosol] → ADP [cytosol] + Glucomannan (n=4 repeat units, glc beta-1,4 man) [cytosol] + H+ [cytosol] + Phosphate [cytosol] | several | - | PIEJJB_00143 | -
GLCMAN6abc: Glucomannan transport via ABC system | ATP [cytosol] + Glucomannan (n=6 repeat units, glc beta-1,4 man) [extracellular space] + H2O [cytosol] → ADP [cytosol] + Glucomannan (n=6 repeat units, glc beta-1,4 man) [cytosol] + H+ [cytosol] + Phosphate [cytosol] | several | - | PIEJJB_00143 | -
GLCabc: D-glucose transport via ABC system | ATP [cytosol] + D-Glucose [extracellular space] + H2O [cytosol] → ADP [cytosol] + D-Glucose [cytosol] + H+ [cytosol] + Phosphate [cytosol] | several | 3.6.3.17 | (PIEJJB_00500 and PIEJJB_02502) or (PIEJJB_00734 and PIEJJB_00735) or (PIEJJB_02906 and PIEJJB_03362) or (PIEJJB_01336 and PIEJJB_02906 and PIEJJB_02907 and PIEJJB_03362) | -
GLCpts: D-glucose transport via PEP:Pyr PTS | D-Glucose [extracellular space] + Phosphoenolpyruvate [cytosol] → D-Glucose 6-phosphate [cytosol] + Pyruvate [cytosol] | several | - | PIEJJB_03528 or (PIEJJB_00134 and PIEJJB_00135) or (PIEJJB_00134 and PIEJJB_00135 and PIEJJB_03628) or (PIEJJB_03258 and PIEJJB_03261 and PIEJJB_03525) | -
GLNabc: L-glutamine transport via ABC system | ATP [cytosol] + L-Glutamine [extracellular space] + H2O [cytosol] → ADP [cytosol] + L-Glutamine [cytosol] + H+ [cytosol] + Phosphate [cytosol] | several | 3.6.3.21 | PIEJJB_02161 or PIEJJB_02959 or PIEJJB_03665 or (PIEJJB_01091 and PIEJJB_02571) or (PIEJJB_03665 and PIEJJB_03786) or (PIEJJB_00122 and PIEJJB_00123 and PIEJJB_00124) or (PIEJJB_03666 and PIEJJB_03786 and PIEJJB_03788 and PIEJJB_03789) | -
GLUCAN2abc: Glucan transport via ATP transporter | ATP [cytosol] + Beta-1,3/1,4-glucan (Barley, n=6, Glc beta1->3,4 Glc) [extracellular space] + H2O [cytosol] → ADP [cytosol] + Beta-1,3/1,4-glucan (Barley, n=6, Glc beta1->3,4 Glc) [cytosol] + H+ [cytosol] + Phosphate [cytosol] | several | - | - | -
GLUCANabc: Glucan transport via ATP transporter | ATP [cytosol] + Beta-1,3/1,4-glucan (Barley, n=4, Glc beta1->3,4 Glc) [extracellular space] + H2O [cytosol] → ADP [cytosol] + Beta-1,3/1,4-glucan (Barley, n=4, Glc beta1->3,4 Glc) [cytosol] + H+ [cytosol] + Phosphate [cytosol] | several | - | - | -
GLUabc: L-glutamate transport via ABC system | ATP [cytosol] + L-Glutamate [extracellular space] + H2O [cytosol] → ADP [cytosol] + L-Glutamate [cytosol] + H+ [cytosol] + Phosphate [cytosol] | several | 3.6.3.21 | PIEJJB_02959 or PIEJJB_03665 or (PIEJJB_03665 and PIEJJB_03666) | -
GLYBabc: Glycine betaine transport via ABC system | ATP [cytosol] + Glycine betaine [extracellular space] + H2O [cytosol] → ADP [cytosol] + Glycine betaine [cytosol] + H+ [cytosol] + Phosphate [cytosol] | several | - | PIEJJB_03603 or (PIEJJB_03602 and PIEJJB_03604) or (PIEJJB_03601 and PIEJJB_03602 and PIEJJB_03603 and PIEJJB_03604) | -
GLYC3Pabc: Sn-Glycerol 3-phosphate transport via ABC system | ATP [cytosol] + Glycerol 3-phosphate [extracellular space] + H2O [cytosol] → ADP [cytosol] + Glycerol 3-phosphate [cytosol] + H+ [cytosol] + Phosphate [cytosol] | several | 3.6.3.20 | PIEJJB_00501 or (PIEJJB_00500 and PIEJJB_00937 and PIEJJB_01336) | -
GLYabcpp: Glycine transport via ABC system | ATP [cytosol] + Glycine [periplasm] + H2O [cytosol] → ADP [cytosol] + Glycine [cytosol] + H+ [cytosol] + Phosphate [cytosol] | several | - | PIEJJB_03789 or (PIEJJB_00570 and PIEJJB_00571 and PIEJJB_00572 and PIEJJB_00573 and PIEJJB_00574) | -
GTHRDt2_1: Glutathione transport | ATP [cytosol] + Reduced glutathione [extracellular space] + H2O [cytosol] → ADP [cytosol] + Reduced glutathione [cytosol] + H+ [cytosol] + Phosphate [cytosol] | several | - | PIEJJB_01164 or PIEJJB_01674 or PIEJJB_03665 or (PIEJJB_01062 and PIEJJB_01064 and PIEJJB_01065 and PIEJJB_01066) | -
H2St1: H2s transport (diffusion) | Hydrogen sulfide [cytosol] ⇌ Hydrogen sulfide [extracellular space] | several | - | none (spontaneous) | -
HEMEti: Heme transport via ABC system | ATP [cytosol] + H2O [cytosol] + Protoheme [extracellular space] → ADP [cytosol] + H+ [cytosol] + Protoheme [cytosol] + Phosphate [cytosol] | several | 3.6.3.41 | PIEJJB_00712 | -
HISabc: L-histidine transport via ABC system | ATP [cytosol] + H2O [cytosol] + L-Histidine [extracellular space] → ADP [cytosol] + H+ [cytosol] + L-Histidine [cytosol] + Phosphate [cytosol] | several | 3.6.3.21 | PIEJJB_02958 or PIEJJB_02959 or PIEJJB_03665 | -
HMPPtr: Hydroxymethl pyrimidine phosphate ABC transport | 4-Amino-5-hydroxymethyl-2-methylpyrimidine [extracellular space] + ATP [cytosol] + H2O [cytosol] → 4-Amino-5-hydroxymethyl-2-methylpyrimidine [cytosol] + ADP [cytosol] + H+ [cytosol] + Phosphate [cytosol] | several | - | PIEJJB_00809 or PIEJJB_00810 or (PIEJJB_00809 and PIEJJB_00810) | -
HQNt6: Hydroquinone transport inout via proton symport | H+ [extracellular space] + Hydroquinone [extracellular space] ⇌ H+ [cytosol] + Hydroquinone [cytosol] | several | - | - | -
ILEabc: L-isoleucine transport via ABC system | ATP [cytosol] + H2O [cytosol] + L-Isoleucine [extracellular space] → ADP [cytosol] + H+ [cytosol] + L-Isoleucine [cytosol] + Phosphate [cytosol] | several | - | PIEJJB_02959 or PIEJJB_03665 or (PIEJJB_02125 and PIEJJB_02126 and PIEJJB_02127) | -
Kt1: Potassium transport via uniport (facilitated diffusion) | Potassium [extracellular space] ⇌ Potassium [cytosol] | several | - | PIEJJB_02895 or (PIEJJB_00410 and PIEJJB_00411) | -
LCTSabc: Lactose transport via ABC system (import) | ATP [cytosol] + H2O [cytosol] + Lactose [extracellular space] → ADP [cytosol] + H+ [cytosol] + Lactose [cytosol] + Phosphate [cytosol] | several | - | PIEJJB_00145 or (PIEJJB_02906 and PIEJJB_03362) or (PIEJJB_01501 and PIEJJB_01502 and PIEJJB_01503) | -
LCYSTabc: Cysteate transport via ABC system | L-Cysteate [extracellular space] + ATP [cytosol] + H2O [cytosol] → L-Cysteate [cytosol] + ADP [cytosol] + H+ [cytosol] + Phosphate [cytosol] | several | - | PIEJJB_00385 and PIEJJB_03750 | -
LEUabc: L-leucine transport via ABC system | ATP [cytosol] + H2O [cytosol] + L-Leucine [extracellular space] → ADP [cytosol] + H+ [cytosol] + L-Leucine [cytosol] + Phosphate [cytosol] | several | - | PIEJJB_02959 or PIEJJB_03665 or (PIEJJB_02125 and PIEJJB_02126 and PIEJJB_02127) | -
LIPOPBt: Lipoate transport via proton symport | H+ [extracellular space] + Lipoate [extracellular space] → H+ [cytosol] + Lipoate [cytosol] | several | - | PIEJJB_00890 | -
LMN2abc: Laminoribiose transport via ABC-transporter | ATP [cytosol] + H2O [cytosol] + Laminaribiose [extracellular space] → ADP [cytosol] + H+ [cytosol] + Laminaribiose [cytosol] + Phosphate [cytosol] | several | - | (PIEJJB_00145 and PIEJJB_00146) or (PIEJJB_00734 and PIEJJB_00735) | -
LYSt3r: L lysine transport out via proton antiport reversible | H+ [extracellular space] + L-Lysine [cytosol] → H+ [cytosol] + L-Lysine [extracellular space] | several | - | PIEJJB_02685 or PIEJJB_03652 | -
L_LACt3: L LACt3 | H+ [extracellular space] + L-Lactate [cytosol] → H+ [cytosol] + L-Lactate [extracellular space] | several | - | PIEJJB_03557 | -
MALTHPabc | ATP [cytosol] + H2O [cytosol] + Maltoheptaose [extracellular space] → ADP [cytosol] + H+ [cytosol] + Maltoheptaose [cytosol] + Phosphate [cytosol] | several | - | PIEJJB_00500 and PIEJJB_02502 | -
MALTHXabc: Maltohexaose transport via ABC system | ATP [cytosol] + H2O [cytosol] + Maltohexaose [extracellular space] → ADP [cytosol] + H+ [cytosol] + Maltohexaose [cytosol] + Phosphate [cytosol] | several | - | PIEJJB_01709 and PIEJJB_02502 | -
MALTTRabc: Maltotriose transport via ABC system | ATP [cytosol] + H2O [cytosol] + Maltotriose [extracellular space] → ADP [cytosol] + H+ [cytosol] + Maltotriose [cytosol] + Phosphate [cytosol] | several | 3.6.3 | (PIEJJB_00732 and PIEJJB_00735) or (PIEJJB_00734 and PIEJJB_00735) or (PIEJJB_01709 and PIEJJB_02502) | -
MALTabc: Maltose transport via ABC system | ATP [cytosol] + H2O [cytosol] + Maltose [extracellular space] → ADP [cytosol] + H+ [cytosol] + Maltose [cytosol] + Phosphate [cytosol] | several | 3.6.3.19 | PIEJJB_00732 or (PIEJJB_00500 and PIEJJB_02502) or (PIEJJB_00501 and PIEJJB_00938) or (PIEJJB_00502 and PIEJJB_02501) or (PIEJJB_00732 and PIEJJB_00735) or (PIEJJB_00734 and PIEJJB_00735) or (PIEJJB_01709 and PIEJJB_02502) or (PIEJJB_02906 and PIEJJB_03362) or (PIEJJB_01336 and PIEJJB_02906 and PIEJJB_02907 and PIEJJB_03362) | -
MALTpts: Maltose transport via PEP:Pyr PTS | Maltose [extracellular space] + Phosphoenolpyruvate [cytosol] → Maltose 6'-phosphate [cytosol] + Pyruvate [cytosol] | several | - | (PIEJJB_00134 and PIEJJB_00135) or (PIEJJB_03258 and PIEJJB_03261 and PIEJJB_03525) | -
MANBabc: Mannobiose transport via ABC transporter | ATP [cytosol] + H2O [cytosol] + Mannobiose (beta-1,4) [extracellular space] → ADP [cytosol] + H+ [cytosol] + Mannobiose (beta-1,4) [cytosol] + Phosphate [cytosol] | several | - | PIEJJB_00144 and PIEJJB_00145 and PIEJJB_00148 | -
MANTRabc: Mannotriose transport via ABC transporter | ATP [cytosol] + H2O [cytosol] + Mannotriose (beta-1,4) [extracellular space] → ADP [cytosol] + H+ [cytosol] + Mannotriose (beta-1,4) [cytosol] + Phosphate [cytosol] | several | - | PIEJJB_00144 and PIEJJB_00145 and PIEJJB_00148 | -
MANTTRabc: Mannotetraose transport via ABC transporter | ATP [cytosol] + H2O [cytosol] + Mannotetraose [extracellular space] → ADP [cytosol] + H+ [cytosol] + Mannotetraose [cytosol] + Phosphate [cytosol] | several | - | PIEJJB_00144 and PIEJJB_00145 and PIEJJB_00148 | -
MANpts: D-mannose transport via PEP:Pyr PTS | D-Mannose [extracellular space] + Phosphoenolpyruvate [cytosol] → D-Mannose 6-phosphate [cytosol] + Pyruvate [cytosol] | several | - | (PIEJJB_00134 and PIEJJB_00135) or (PIEJJB_03258 and PIEJJB_03525) | -
MELIBabc: Melibiose transport via ABC system (import) | ATP [cytosol] + H2O [cytosol] + Melibiose [extracellular space] → ADP [cytosol] + H+ [cytosol] + Melibiose [cytosol] + Phosphate [cytosol] | several | - | PIEJJB_00734 and PIEJJB_00735 | -
METDabc: D-methionine transport via ABC system | ATP [cytosol] + H2O [cytosol] + D-Methionine [extracellular space] → ADP [cytosol] + H+ [cytosol] + D-Methionine [cytosol] + Phosphate [cytosol] | several | - | PIEJJB_01771 or PIEJJB_01773 or PIEJJB_03551 | -
METSRabc: L methionine R oxide transport via ABC system | ATP [cytosol] + H2O [cytosol] + L methionine R oxide [extracellular space] → ADP [cytosol] + H+ [cytosol] + L methionine R oxide [cytosol] + Phosphate [cytosol] | several | - | PIEJJB_03551 | -
METSabc: L methionine S oxide transport via ABC system | ATP [cytosol] + H2O [cytosol] + L Methionine S oxide [extracellular space] → ADP [cytosol] + H+ [cytosol] + L Methionine S oxide [cytosol] + Phosphate [cytosol] | several | - | PIEJJB_03551 | -
METabc: L-methionine transport via ABC system | ATP [cytosol] + H2O [cytosol] + L-Methionine [extracellular space] → ADP [cytosol] + H+ [cytosol] + L-Methionine [cytosol] + Phosphate [cytosol] | several | - | PIEJJB_01772 or PIEJJB_02959 or PIEJJB_03551 or PIEJJB_03665 | -
MGt5: Magnesium transport in/out via permease (no H+) | Magnesium [cytosol] ⇌ Magnesium [extracellular space] | several | - | PIEJJB_01555 or PIEJJB_03440 | -
MNLpts: Mannitol transport via PEP:Pyr PTS | D-Mannitol [extracellular space] + Phosphoenolpyruvate [cytosol] → D-Mannitol 1-phosphate [cytosol] + Pyruvate [cytosol] | several | - | (PIEJJB_00134 and PIEJJB_00135) or (PIEJJB_01927 and PIEJJB_01929) or (PIEJJB_01927 and PIEJJB_03525) or (PIEJJB_00134 and PIEJJB_00135 and PIEJJB_01929) | -
MSO3abc: Methanesulfonate transport via ABC system | ATP [cytosol] + H2O [cytosol] + Methanesulfonate [extracellular space] → ADP [cytosol] + H+ [cytosol] + Methanesulfonate [cytosol] + Phosphate [cytosol] | several | - | PIEJJB_00385 and PIEJJB_03750 | -
NAt3_2: Sodium proton antiporter (H:NA is 2) | 2 H+ [extracellular space] + Sodium [cytosol] → 2 H+ [cytosol] + Sodium [extracellular space] | several | - | PIEJJB_01904 and PIEJJB_01908 | -
NIabc: Nickel transport via ABC system | ATP [cytosol] + H2O [cytosol] + Nickel [extracellular space] → ADP [cytosol] + H+ [cytosol] + Nickel [cytosol] + Phosphate [cytosol] | several | 3.6.3.24 | PIEJJB_03498 | -
NO2t2r: Nitrite transport in via proton symport, reversible | H+ [extracellular space] + Nitrite [extracellular space] → H+ [cytosol] + Nitrite [cytosol] | several | - | PIEJJB_02726 | -
PDIMAT: Pdima translocase | Phthiocerol dimycocerosate A (Mtb) [cytosol] → Phthiocerol dimycocerosate A (Mtb) [extracellular space] | several | - | PIEJJB_01796 and PIEJJB_02627 and PIEJJB_02628 | -
PIabc: Phosphate transport via ABC system | ATP [cytosol] + H2O [cytosol] + Phosphate [extracellular space] → ADP [cytosol] + H+ [cytosol] + 2 Phosphate [cytosol] | several | 3.6.3.27 | PIEJJB_01353 or (PIEJJB_01354 and PIEJJB_01355) or (PIEJJB_01354 and PIEJJB_01356) or (PIEJJB_01354 and PIEJJB_01355 and PIEJJB_01356) | -
PROabc: L-proline transport via ABC system | ATP [cytosol] + H2O [cytosol] + L-Proline [extracellular space] → ADP [cytosol] + H+ [cytosol] + Phosphate [cytosol] + L-Proline [cytosol] | several | - | PIEJJB_02959 or PIEJJB_03603 or PIEJJB_03665 or (PIEJJB_03601 and PIEJJB_03602 and PIEJJB_03603 and PIEJJB_03604) | -
PTRCabc: Putrescine transport via ABC system | ATP [cytosol] + H2O [cytosol] + Putrescine [extracellular space] → ADP [cytosol] + H+ [cytosol] + Phosphate [cytosol] + Putrescine [cytosol] | several | 3.6.3.31 | PIEJJB_00847 or PIEJJB_01899 or PIEJJB_03732 or PIEJJB_03733 or (PIEJJB_03733 and PIEJJB_03734) or (PIEJJB_03733 and PIEJJB_03735) | -
AGMPTRCtpp: Agmatine/putrescine antiporter (periplasm) | Agmatine [periplasm] + Putrescine [cytosol] ⇌ Agmatine [cytosol] + Putrescine [periplasm] | several | - | - | -
SERabcpp: L-serine transport via ABC system (periplasm) | ATP [cytosol] + H2O [cytosol] + L-Serine [periplasm] → ADP [cytosol] + H+ [cytosol] + Phosphate [cytosol] + L-Serine [cytosol] | several | - | PIEJJB_00570 and PIEJJB_00571 and PIEJJB_00572 and PIEJJB_00573 and PIEJJB_00574 | -
SMIA1abc: Siderophore Mediated Iron Acquisition: Staphyloferrin A transport via ABC | ATP [cytosol] + H2O [cytosol] + Iron bound extracellular staphyloferrin B [extracellular space] → ADP [cytosol] + Fe2+ [cytosol] + H+ [cytosol] + Phosphate [cytosol] + Staphyloferrin B [cytosol] | several | - | PIEJJB_02477 and PIEJJB_02646 | -
SMIA2abc: Siderophore Mediated Iron Acquisition: Staphyloferrin B transport via ABC | ATP [cytosol] + H2O [cytosol] + Iron bound extracellular staphyloferrin A [extracellular space] → ADP [cytosol] + Fe2+ [cytosol] + H+ [cytosol] + Phosphate [cytosol] + Staphyloferrin A [cytosol] | several | - | PIEJJB_02477 | -
SMIA1Eabc: Siderophore Mediated Iron Acquisition: Staphyloferrin A export | ATP [cytosol] + H2O [cytosol] + Staphyloferrin A [cytosol] → ADP [cytosol] + H+ [cytosol] + Phosphate [cytosol] + Staphyloferrin A [extracellular space] | several | - | PIEJJB_02477 and PIEJJB_02646 | -
STFRNAt | Staphyloferrin A [cytosol] → Staphyloferrin A [extracellular space] | several | - | PIEJJB_01234 | -
SO4t2: Sulfate transport in via proton symport | H+ [extracellular space] + Sulfate [extracellular space] → H+ [cytosol] + Sulfate [cytosol] | several | - | PIEJJB_00054 or PIEJJB_02050 | -
SPMDabc: Spermidine transport via ABC system | ATP [cytosol] + H2O [cytosol] + Spermidine [extracellular space] → ADP [cytosol] + H+ [cytosol] + Phosphate [cytosol] + Spermidine [cytosol] | several | 3.6.3.31 | PIEJJB_03732 or PIEJJB_03733 or (PIEJJB_03733 and PIEJJB_03735) | -
SUCRabcpp_syn: Sucrose ABC transporter (periplasm) | ATP [cytosol] + H2O [cytosol] + Sucrose [periplasm] → ADP [cytosol] + H+ [cytosol] + Phosphate [cytosol] + Sucrose [cytosol] | several | - | PIEJJB_02533 and PIEJJB_02534 and PIEJJB_02535 | -
SUCpts: Sucrose transport via PEP:Pyr PTS | Phosphoenolpyruvate [cytosol] + Sucrose [extracellular space] → Pyruvate [cytosol] + Sucrose 6-phosphate [cytosol] | several | - | PIEJJB_03525 or (PIEJJB_00134 and PIEJJB_00135) or (PIEJJB_00134 and PIEJJB_00135 and PIEJJB_03628) | -
SULabc: Sulfate transport via ABC system | ATP [cytosol] + H2O [cytosol] + Sulfate [extracellular space] → ADP [cytosol] + H+ [cytosol] + Phosphate [cytosol] + Sulfate [cytosol] | several | 3.6.3.25 | PIEJJB_01899 | -
St: Sulfur diffusion | Sulfur [extracellular space] ⇌ Sulfur [cytosol] | several | - | none (spontaneous) | -
TAURabc: Taurine transport via ABC system | ATP [cytosol] + H2O [cytosol] + Taurine [extracellular space] → ADP [cytosol] + H+ [cytosol] + Phosphate [cytosol] + Taurine [cytosol] | several | 3.6.3.36 | PIEJJB_03644 or PIEJJB_03646 or (PIEJJB_00385 and PIEJJB_03750) | -
THMabc: Thiamine transport via ABC system | ATP [cytosol] + H2O [cytosol] + Thiamin [extracellular space] → ADP [cytosol] + H+ [cytosol] + Phosphate [cytosol] + Thiamin [cytosol] | several | - | PIEJJB_00809 or PIEJJB_00810 or (PIEJJB_00809 and PIEJJB_00810) | -
THRt2r: L threonine reversible transport via proton symport | H+ [extracellular space] + L-Threonine [extracellular space] → H+ [cytosol] + L-Threonine [cytosol] | several | - | PIEJJB_02561 | -
TREabc: Trehalose  transport via ABC system | ATP [cytosol] + H2O [cytosol] + Trehalose [extracellular space] → ADP [cytosol] + H+ [cytosol] + Phosphate [cytosol] + Trehalose [cytosol] | several | - | (PIEJJB_00500 and PIEJJB_02502) or (PIEJJB_00732 and PIEJJB_00735) | -
TREpts: Trehalose transport via PEP:Pyr PTS | Phosphoenolpyruvate [cytosol] + Trehalose [extracellular space] → Pyruvate [cytosol] + Alpha,alpha'-Trehalose 6-phosphate [cytosol] | several | 2.7.1.69 | PIEJJB_03525 or (PIEJJB_00134 and PIEJJB_00135) | -
TSULabc: Thiosulfate transport via ABC system | ATP [cytosol] + H2O [cytosol] + Thiosulfate [extracellular space] → ADP [cytosol] + H+ [cytosol] + Phosphate [cytosol] + Thiosulfate [cytosol] | several | 3.6.3.25 | PIEJJB_01899 | -
URAt2: Uracil transport in via proton symport | H+ [extracellular space] + Uracil [extracellular space] → H+ [cytosol] + Uracil [cytosol] | several | - | PIEJJB_01740 | -
VALabc: L-valine transport via ABC system | ATP [cytosol] + H2O [cytosol] + L-Valine [extracellular space] → ADP [cytosol] + H+ [cytosol] + Phosphate [cytosol] + L-Valine [cytosol] | several | - | PIEJJB_02959 or PIEJJB_03665 or (PIEJJB_02125 and PIEJJB_02126 and PIEJJB_02127) | -
XYL3abc: Xylotriose ABC transport | ATP [cytosol] + H2O [cytosol] + Xylotriose [extracellular space] → ADP [cytosol] + H+ [cytosol] + Phosphate [cytosol] + Xylotriose [cytosol] | several | - | PIEJJB_00143 and PIEJJB_00146 | -
XYLANabc: Oligo-xylan ABC transport | ATP [cytosol] + H2O [cytosol] + Xylan (4 backbone units, 1 glcur side chain) [extracellular space] → ADP [cytosol] + H+ [cytosol] + Phosphate [cytosol] + Xylan (4 backbone units, 1 glcur side chain) [cytosol] | several | - | (PIEJJB_00143 and PIEJJB_00146) or (PIEJJB_00143 and PIEJJB_00146 and PIEJJB_01064) | -
XYLBabc: Xylobiose ABC transport | ATP [cytosol] + H2O [cytosol] + Xylobiose [extracellular space] → ADP [cytosol] + H+ [cytosol] + Phosphate [cytosol] + Xylobiose [cytosol] | several | - | PIEJJB_00143 and PIEJJB_00146 | -
XYLabc: D-xylose transport via ABC system | ATP [cytosol] + H2O [cytosol] + D-Xylose [extracellular space] → ADP [cytosol] + H+ [cytosol] + Phosphate [cytosol] + D-Xylose [cytosol] | several | - | PIEJJB_03227 or (PIEJJB_00143 and PIEJJB_00146) or (PIEJJB_00143 and PIEJJB_00146 and PIEJJB_01064) | -
XYLt2: D-xylose transport in via proton symport | H+ [extracellular space] + D-Xylose [extracellular space] → H+ [cytosol] + D-Xylose [cytosol] | several | - | PIEJJB_00964 | -
ZNabc: Zinc transport via ABC system | ATP [cytosol] + H2O [cytosol] + Zinc [extracellular space] → ADP [cytosol] + H+ [cytosol] + Phosphate [cytosol] + Zinc [cytosol] | several | 3.6.3.5 | PIEJJB_00045 or PIEJJB_00746 or (PIEJJB_00747 and PIEJJB_00748) | -
ACTNabc: Acetoin transport via ABC system | R Acetoin [extracellular space] + ATP [cytosol] + H2O [cytosol] → R Acetoin [cytosol] + ADP [cytosol] + H+ [cytosol] + Phosphate [cytosol] | several | - | PIEJJB_02413 or (PIEJJB_00067 and PIEJJB_01091 and PIEJJB_02414) | -
ACTNabc1: Acetoin efflux  via ABC system | R Acetoin [cytosol] + ATP [cytosol] + H2O [cytosol] → R Acetoin [extracellular space] + ADP [cytosol] + H+ [cytosol] + Phosphate [cytosol] | several | - | PIEJJB_00067 and PIEJJB_01091 and PIEJJB_02414 | -
CHLabc: Choline transport via ABC system | ATP [cytosol] + Choline [extracellular space] + H2O [cytosol] → ADP [cytosol] + Choline [cytosol] + H+ [cytosol] + Phosphate [cytosol] | several | - | PIEJJB_03603 or (PIEJJB_03602 and PIEJJB_03604) or (PIEJJB_03601 and PIEJJB_03602 and PIEJJB_03603 and PIEJJB_03604) | -
CHLabc_rev: T00114b | ATP [cytosol] + Choline [cytosol] + H2O [cytosol] → ADP [cytosol] + Choline [extracellular space] + H+ [cytosol] + Phosphate [cytosol] | several | - | PIEJJB_03601 and PIEJJB_03602 and PIEJJB_03603 and PIEJJB_03604 | -
COBALTt5: Cobalt (Co+2) transport via diffusion (extracellular to cytoplasm) | Co2+ [cytosol] ⇌ Co2+ [extracellular space] | several | - | PIEJJB_01555 or PIEJJB_03440 | -
COabc: Cobalt transport via ABC system | ATP [cytosol] + Co2+ [extracellular space] + H2O [cytosol] → ADP [cytosol] + Co2+ [cytosol] + H+ [cytosol] + Phosphate [cytosol] | several | - | PIEJJB_00032 or PIEJJB_03619 | -
Cuabc: Copper transport via ABC system | ATP [cytosol] + Copper [extracellular space] + H2O [cytosol] → ADP [cytosol] + Copper [cytosol] + H+ [cytosol] + Phosphate [cytosol] | several | 3.6.3.4 | PIEJJB_02019 | -
Cut1: Copper export via ATPase | ATP [cytosol] + Copper [cytosol] + H2O [cytosol] → ADP [cytosol] + Copper [extracellular space] + H+ [cytosol] + Phosphate [cytosol] | several | 3.6.3.4 | PIEJJB_01969 or PIEJJB_02018 or PIEJJB_02019 | -
MNabc: Manganese transport via ABC system | ATP [cytosol] + H2O [cytosol] + Manganese [extracellular space] → ADP [cytosol] + H+ [cytosol] + Manganese [cytosol] + Phosphate [cytosol] | several | 3.6.3.35 | PIEJJB_00045 or PIEJJB_00548 or PIEJJB_00747 | -
MNabc_rev: T0034b | ATP [cytosol] + H2O [cytosol] + Manganese [cytosol] → ADP [cytosol] + H+ [cytosol] + Manganese [extracellular space] + Phosphate [cytosol] | several | 3.6.3.35 | PIEJJB_02355 | -
Mn2t | 2 H+ [extracellular space] + Manganese [cytosol] → 2 H+ [cytosol] + Manganese [extracellular space] | several | - | PIEJJB_01554 | -
MOBDabc: Molybdate transport via ABC system | ATP [cytosol] + H2O [cytosol] + Molybdate [extracellular space] → ADP [cytosol] + H+ [cytosol] + Molybdate [cytosol] + Phosphate [cytosol] | several | 3.6.3.29 | PIEJJB_02900 or (PIEJJB_00357 and PIEJJB_00358 and PIEJJB_00359) | -
MOBDabc_rev: T06232b | ATP [cytosol] + H2O [cytosol] + Molybdate [cytosol] → ADP [cytosol] + H+ [cytosol] + Molybdate [extracellular space] + Phosphate [cytosol] | several | 3.6.3.29 | PIEJJB_00357 and PIEJJB_00358 and PIEJJB_00359 | -
RIBabc: D-ribose transport via ABC system | ATP [cytosol] + H2O [cytosol] + D-Ribose [extracellular space] → ADP [cytosol] + H+ [cytosol] + Phosphate [cytosol] + D-Ribose [cytosol] | several | 3.6.3.17 | PIEJJB_02730 or PIEJJB_02887 or (PIEJJB_00500 and PIEJJB_02502) or (PIEJJB_01364 and PIEJJB_03226) or (PIEJJB_02906 and PIEJJB_03362) or (PIEJJB_00439 and PIEJJB_02730 and PIEJJB_03227) or (PIEJJB_02729 and PIEJJB_03225 and PIEJJB_03227) or (PIEJJB_02882 and PIEJJB_03225 and PIEJJB_03227) or (PIEJJB_01336 and PIEJJB_02906 and PIEJJB_02907 and PIEJJB_03362) | -
RIBabc1: D ribose transport out via ABC system | ATP [cytosol] + H2O [cytosol] + D-Ribose [cytosol] → ADP [cytosol] + H+ [cytosol] + Phosphate [cytosol] + D-Ribose [extracellular space] | several | - | PIEJJB_02729 and PIEJJB_03225 and PIEJJB_03227 | -
Boundary reactions, extracellular space, both ways: 4-Hydroxy-benzyl alcohol; Chloride; 1-deoxy-D-xylulose; 3-[(3aS,4S,5R,7aS)-5-hydroxy-7a-methyl-1-oxo-octahydro-1H-indene-4-carboxylate.
Boundary reactions, cytosol, both ways: Acetyl-cystine-bimane; Arsenite; Bimane.
Boundary reactions, cytosol, leaves the system: Staphyloferrin B.